One subsystem of Path2Models BMID000000141561, a genome-scale metabolic model of Lactobacillus reuteri (strain ATCC 55730 / SD2112): 4 reactions and 4 genes.
The model assigns no subsystems; reactions are grouped by the KEGG pathway of their KEGG reaction, so a group may be only a fragment of its pathway. Arrows are two-way because the pipeline did not curate directions.

- H(+) + NADH(2-) + retinal ⇌ all-trans-retinol + NAD(+) in the intracellular. retinol:NAD+ oxidoreductase (EC 1.1.1.1, 1.1.1.105), encoded by HMPREF0538_20607 or HMPREF0538_20661.
- H(+) + retinal + NADPH ⇌ all-trans-retinol + NADP(+) in the intracellular. retinol: NADP+ oxidoreductase (EC 1.1.1.-, 1.1.1.105, 1.1.1.300), encoded by HMPREF0538_20607 or HMPREF0538_20661.
- H2O + all-trans-retinyl palmitate ⇌ H(+) + palmitate + all-trans-retinol in the intracellular. retinyl-palmitate palmitohydrolase (EC 3.1.1.-, 3.1.1.1, 3.1.1.13, 3.1.1.21, 3.1.1.3, 3.1.1.64), encoded by MetaCyc_GH1M_1683_MONOMER.
- 2 retinal ⇌ dioxygen + all-trans-beta-carotene in the intracellular. beta-Carotene:oxygen 15,15'-oxidoreductase (bond-cleaving) (EC 1.13.11.63, 1.14.99.36), encoded by MetaCyc_GH1M_632_MONOMER.

Subsystem: Retinol metabolism